One subsystem of AAA023D18Balanced (celawson87/reverseEcology), a genome-scale metabolic model of an organism or community that the file does not name: 6 reactions and 5 genes.

1. citrate hydro-lyase, EC 4.2.1.3
   Citrate <-> Isocitrate  (cytoplasm)
   Genes: unknown genes and (kb|g.236152.CDS.562 or kb|g.236152.CDS.563)

2. Isocitrate:NADP+ oxidoreductase (decarboxylating), EC 1.1.1.42
   NADP + Isocitrate <-> H+ + Oxalosuccinate + NADPH  (cytoplasm)
   Genes: kb|g.236152.CDS.424

3. Oxalosuccinate:NADP+ oxidoreductase (decarboxylating), EC 1.1.1.42
   H+ + Oxalosuccinate -> 2-Oxoglutarate + CO2  (cytoplasm)
   Genes: kb|g.236152.CDS.424

4. (S)-Malate hydro-lyase, EC 4.2.1.2
   L-Malate <-> Fumarate + H2O  (cytoplasm)
   Genes: kb|g.236152.CDS.743

5. citrate hydro-lyase, EC 4.2.1.3, 4.2.1.4
   Citrate <-> H2O + cis-Aconitate  (cytoplasm)
   Genes: unknown gene and (kb|g.236152.CDS.562 or kb|g.236152.CDS.563)

6. succinyl-CoA:enzyme N6-(dihydrolipoyl)lysine S-succinyltransferase, EC 2.3.1.61
   Succinyl-CoA + Dihydrolipoamide <-> CoA + S-Succinyldihydrolipoamide  (cytoplasm)
   Genes: kb|g.236152.CDS.616

Subsystem: TCA Cycle